Reactions with no subsystem in an organism or community that the file does not name
Subsystem of L_acidophilus_La_14 (BioSystemsUM/lab_models), a genome-scale metabolic model of an organism or community that the file does not name. It holds 53 reactions and 70 genes.

1. 3R 3 Hydroxyoctadecanoyl acyl carrier protein NADP oxidoreductase (HODR8)
   3 Oxooctadecanoyl acp + H+ + NADPH -> 3R 3 Hydroxyoctadecanoyl acyl carrier protein + NADP+  (cytoplasm)
   Genes: LA14_0690

2. 3R 3 Hydroxydecanoyl acyl carrier protein NADP oxidoreductase (HDER4)
   (R)-3-Hydroxydecanoyl-acyl-carrier protein + NADP+ <-> 3-Oxodecanoyl-acyl-carrier protein + H+ + NADPH  (cytoplasm)
   Genes: LA14_0690

3. 3R 3 Hydroxybutanoyl acyl carrier protein NADP oxidoreductase (HBUR1)
   (R)-3-Hydroxybutanoyl-acyl-carrier protein + NADP+ <-> Acetoacetyl-ACP + H+ + NADPH  (cytoplasm)
   Genes: LA14_0690

4. Malolactic enzyme (MALLAC)
   H+ + L-Malate -> CO2 + L-Lactate  (cytoplasm)
   Genes: LA14_1089

5. 3R 3 Hydroxydodecanoyl acyl carrier protein NADP oxidoreductase (HDDR5)
   (R)-3-Hydroxydodecanoyl-acyl-carrier protein + NADP+ <-> 3-Oxododecanoyl-acyl-carrier protein + H+ + NADPH  (cytoplasm)
   Genes: LA14_0690

6. 3R 3 Hydroxypalmitoyl acyl carrier protein NADP oxidoreductase (HHDR7)
   R-3-hydroxypalmitoyl-acyl-carrier protein + NADP+ <-> 3-Oxohexadecanoyl-acyl-carrier protein + H+ + NADPH  (cytoplasm)
   Genes: LA14_0690

7. ATP + Cellobiose => ADP + 6-Phospho-beta-D-glucosyl-(1,4)-D-glucose (R01441)
   ATP + Cellobiose -> 6-Phospho-beta-D-glucosyl-(1,4)-D-glucose + ADP + H+  (cytoplasm)
   Genes: LA14_1365

8. e-Protein reaction (e_Protein)
   0.328296 L-Alanyl-tRNA(Ala) + 0.345713 L-Arginyl-tRNA(Arg) + 0.544204 L-Asparaginyl-tRNA(Asn) + 0.462014 L-Aspartyl-tRNA(Asp) + 0.0503712 L-Cysteinyl-tRNA(Cys) + 0.354504 L-Glutaminyl-tRNA(Gln) + 0.527596 L-Glutamyl-tRNA(Glu) + 0.56979 Glycyl-tRNA(Gly) + 0.189172 L-Histidyl-tRNA(His) + 0.729902 L-Isoleucyl-tRNA(Ile) + 0.844574 L-Leucyl-tRNA(Leu) + 0.675219 L-Lysine-tRNA (Lys) + 0.248125 L-Methionyl-tRNA (Met) + 0.401801 L-Phenylalanyl-tRNA(Phe) + 0.331015 L-Prolyl-tRNA(Pro) + 0.548335 L-Seryl-tRNA(Ser) + 0.536375 L-Threonyl-tRNA(Thr) + 0.0969157 L-Tryptophanyl-tRNA(Trp) + 0.363519 L-Tyrosyl-tRNA(Tyr) + 0.628984 L-Valyl-tRNA(Val) -> e-Protein + 8.77642 H2O + 0.328296 TRNA(Ala) + 0.345713 TRNA(Arg) + 0.544204 TRNA Asn C10H17O10PR2 + 0.462014 TRNA(Asp) + 0.0503712 TRNA(Cys) + 0.354504 TRNA(Gln) + 0.527596 TRNA (Glu) + 0.56979 TRNA(Gly) + 0.189172 TRNA(His) + 0.729902 TRNA(Ile) + 0.844574 TRNA(Leu) + 0.675219 TRNA(Lys) + 0.248125 TRNA(Met) + 0.401801 TRNA(Phe) + 0.331015 TRNA(Pro) + 0.548335 TRNA(Ser) + 0.536375 TRNA(Thr) + 0.0969157 TRNA(Trp) + 0.363519 TRNA(Tyr) + 0.628984 TRNA(Val)  (cytoplasm)

9. e-Biomass reaction L acidophilus (e_Biomass)
   0.145 e-Peptidoglycan + 0.114 e-Exopolysaccharide + 0.08 e-Lipoteichoic acid + 0.138 e-Teichoic acid + 21.37 ATP + 0.066 e-Cofactor + 0.019 e-DNA + 0.063 e-Lipid + 0.285 e-Protein + 0.09 e-RNA + 21.37 H2O -> 21.37 ADP + e-Biomass + 21.37 H+ + 21.37 Phosphate  (cytoplasm)

10. NADH peroxidase (NADHPO), EC 1.11.1.1
   Hydrogen peroxide + H+ + NADH -> 2 H2O + NAD+  (cytoplasm)
   Genes: LA14_1398

11. e-EPS reaction (e_Exopolysaccharide)
   0.645868 UDP-N-acetyl-D-glucosamine + 1.9376 UDPglucose + 1.18409 UDPgalactose -> e-Exopolysaccharide + 3.1217 H2O + 3.1217 UDP + 0.645868 UMP  (cytoplasm)
   Genes: LA14_1740 and LA14_1739 and LA14_1738 and LA14_1737 and LA14_1736 and LA14_1735 and LA14_1727 and epsJ and epsJ and LA14_1730 and LA14_1731 and LA14_1732 and LA14_1733 and LA14_1734

12. Citrate oxaloacetate-lyase ((pro-3S)-CH2COO- -->acetate) Citrate cycle (TCA cycle) EC:4.1.3.6 (r1109)
   Citrate <-> Acetate + Oxaloacetate  (cytoplasm)
   Genes: LA14_0937 or LA14_0938

13. Maltose phosphorylase (MPL_1)
   Maltose + Phosphate -> Beta D Glucose 1 phosphate + Beta-D-Glucose  (cytoplasm)
   Genes: LA14_1861

14. Glucose 1-dehydrogenase (NADPH) (GDH2)
   Beta-D-Glucose + NADP+ -> D Glucono 1 5 lactone + H+ + NADPH  (cytoplasm)
   Genes: LA14_1110

15. e-Teichoic acid reaction (e_Teichoic_acid)
   1.5253 D-Alanine + 4.57589 CDPglycerol + 0.101686 UDP-N-acetyl-D-glucosamine + 0.101686 UDP-N-acetyl-D-mannosamine + 1.5253 UDPglucose -> e-Teichoic acid + 4.57589 CMP + 7.72816 H2O + 1.62698 UDP + 0.101686 UMP  (cytoplasm)
   Genes: LA14_0695 and LA14_0545 and LA14_0550

16. CTP + Formate => dCTP + CO2 + H2O (R11636)
   CTP + Formate + H+ -> CO2 + DCTP + H2O  (cytoplasm)
   Genes: LA14_0160

17. e-DNA reaction (e_DNA)
   1.06773 DATP + 0.552189 DCTP + 0.571028 DGTP + 1.05583 DTTP -> e-DNA + 3.24678 Diphosphate  (cytoplasm)

18. Gp4Ghydrolase,assymetrically (GP4GH1)
   P1,P4-Bis(5-guanosyl) tetraphosphate + H2O -> GMP + GTP + 2 H+  (cytoplasm)
   Genes: LA14_0493

19. Aldose 1 epimerase (GALM)
   Beta D-Galactose <-> Alpha D galactose  (cytoplasm)
   Genes: galM

20. Xp4Xhydrolase,asymmetrically (XP4XH1)
   H2O + P1,P4-Bis(5-xanthosyl)tetraphosphate -> 2 H+ + Xanthosine 5-phosphate + XTP  (cytoplasm)
   Genes: LA14_0493

21. Acyl-[acyl-carrier protein] + Orthophosphate <=> Acyl phosphate + Acyl-carrier protein (R12240)
   Acyl-[acyl-carrier protein] + Phosphate <-> Acyl carrier protein + Acyl phosphate  (cytoplasm)
   Genes: LA14_1309

22. 3R 3 Hydroxyhexanoyl acyl carrier protein NADP oxidoreductase (HHYR2)
   (R)-3-Hydroxyhexanoyl-acyl-carrier protein + NADP+ <-> 3-Oxohexanoyl-acyl-carrier protein + H+ + NADPH  (cytoplasm)
   Genes: LA14_0690

23. Acyl-[acyl-carrier protein] + 1-Acyl-sn-glycerol 3-phosphate => Acyl-carrier protein + Phosphatidate (R09381)
   Acyl-[acyl-carrier protein] + 1 Acyl sn glycerol 3 phosphate L acidophilus -> Acyl carrier protein + Phosphatidate L acidophilus  (cytoplasm)
   Genes: LA14_1275

24. Phosphatidate cytidylyltransferase L acidophilus (PHCYT_La)
   CTP + H+ + Phosphatidate L acidophilus <-> CDPdiacylglycerol L acidophilus + Diphosphate  (cytoplasm)
   Genes: LA14_1268

25. Phosphatidylglycerol synthase L acidophilus (PGSA_La)
   CDPdiacylglycerol L acidophilus + Glycerol 3-phosphate -> CMP + H+ + Phosphatidylglycerophosphate L acidophilus  (cytoplasm)
   Genes: LA14_0692

26. Phosphatidyl glycerol phosphate phosphatase L acidophilus (PGPP_La)
   H2O + Phosphatidylglycerophosphate L acidophilus -> Phosphatidylglycerol L acidophilus + Phosphate  (cytoplasm)
   Genes: LA14_1609

27. Cardiolipin Synthase L acidophilus (CLPNS_La)
   2 Phosphatidylglycerol L acidophilus -> Cardiolipin L acidophilus + Glycerol  (cytoplasm)
   Genes: LA14_0120 or LA14_1240

28. e-Lipid reaction (e_Lipid)
   0.0544817 Cardiolipin L acidophilus + 0.0408612 1 lysyl phosphatidyl glycerol L acidophilus + 1.18498 Phosphatidylglycerol L acidophilus -> e-Lipid  (cytoplasm)

29. Lysylphosphatidyl glycerol synthetase L acidophilus (LPGS_La)
   L-Lysine-tRNA (Lys) + Phosphatidylglycerol L acidophilus -> 1 lysyl phosphatidyl glycerol L acidophilus + TRNA(Lys)  (cytoplasm)
   Genes: LA14_0473

30. e-Lipoteichoic acid reaction (e_Lipoteichoic_acid)
   0.203297 D-Glc-(1,6)-alpha-D-Gal-(1,2)-alpha-D-Glc-(1,3)-1,2-diacylglycerol + 2.50406 D-Alanine + 4.45826 Phosphatidylglycerol L acidophilus -> 4.45826 1,2-Diacyl-sn-glycerol + e-Lipoteichoic acid + 6.96231 H2O  (cytoplasm)
   Genes: LA14_0474 and LA14_0773

31. UDP glucosyltransferase monoglucosyl L acidophilus (UGT1_La)
   1,2-Diacyl-sn-glycerol + UDPglucose -> 1,2-Diacyl-3-alpha-D-glucosyl-sn-glycerol + H+ + UDP  (cytoplasm)
   Genes: LA14_0471

32. UDP-alpha-D-galactose + 1,2-Diacyl-3-alpha-D-glucosyl-sn-glycerol => UDP + Galactosylglucosyldiacylglycerol (R10865)
   1,2-Diacyl-3-alpha-D-glucosyl-sn-glycerol + UDPgalactose -> Galactosylglucosyldiacylglycerol + H+ + UDP  (cytoplasm)
   Genes: LA14_1499 or LA14_1735

33. Galactosylglucosyldiacylglycerol + UDP-glucose => UDP + Glycolipid (glycolipid)
   Galactosylglucosyldiacylglycerol + UDPglucose -> D-Glc-(1,6)-alpha-D-Gal-(1,2)-alpha-D-Glc-(1,3)-1,2-diacylglycerol + H+ + UDP  (cytoplasm)

34. SUCROSE-PHOSPHORYLASE-RXN (SUCP)
   Phosphate + Sucrose <-> Beta-D-fructose + D-Glucose 1-phosphate  (cytoplasm)
   Genes: LA14_0533 or LA14_1436

35. (R)-10-Hydroxystearate <=> (9Z)-Octadecenoic acid + H2O (R02813)
   (R)-10-Hydroxystearate <-> H2O + Octadecenoate (n-C18:1)  (cytoplasm)
   Genes: LA14_0588 or LA14_0679

36. e-Fatty acid reaction (e_Fatty_acid)
   0.108 Lactobacillic acid + 0.388 Hexadecanoate (n-C16:0) + 0.087 Hexadecenoic acid + 0.03 Octadecanoate (n-C18:0) + 0.361 Octadecenoate (n-C18:1) + 0.025 Tetradecanoic acid -> Fatty acid  (cytoplasm)

37. Fatty acid kinase (FAK)
   Fatty acid + ATP -> Acyl phosphate + ADP  (cytoplasm)
   Genes: LA14_1311

38. Cyclopropane fatty acid synthase n180 (CFAS180)
   S-Adenosyl-L-methionine + Octadecenoate (n-C18:1) -> Lactobacillic acid + S-Adenosyl-L-homocysteine  (cytoplasm)
   Genes: LA14_1276

39. 3R 3 Hydroxytetradecanoyl acyl carrier protein NADP oxidoreductase (HTDR6)
   (R)-3-Hydroxytetradecanoyl-acyl-carrier protein + NADP+ <-> 3-Oxotetradecanoyl-acyl-carrier protein + H+ + NADPH  (cytoplasm)
   Genes: LA14_0690

40. N-Formylmethionyl-tRNA + H2O => N-Formylmethionine + tRNA(met) (R04238)
   N-Formylmethionyl-tRNA + H2O -> N Formyl L methionine + H+ + TRNA(Met)  (cytoplasm)
   Genes: LA14_0265

41. Up4Uhydrolase,asymmetrically (UP4UH1)
   H2O + P1,P4-Bis(5-uridyl)tetraphosphate -> 2 H+ + UMP + UTP  (cytoplasm)
   Genes: LA14_0493

42. e-RNA reaction (e_RNA)
   0.803987 ATP + 0.692839 CTP + 0.913227 GTP + 0.691631 UTP -> e-RNA + 3.10168 Diphosphate  (cytoplasm)

43. UTP + Formate => dUTP + CO2 + H2O (R11635)
   Formate + H+ + UTP -> CO2 + DUTP + H2O  (cytoplasm)
   Genes: LA14_0160

44. 3R 3 Hydroxyoctanoyl acyl carrier protein NADP oxidoreductase (HOCR3)
   (R)-3-Hydroxyoctanoyl-acyl-carrier protein + NADP+ <-> 3-Oxooctanoyl-acyl-carrier protein + H+ + NADPH  (cytoplasm)
   Genes: LA14_0690

45. Maltose 6 phosphate glucosidase (MAL6PG_1)
   H2O + Maltose 6-phosphate -> Alpha-D-glucose 6 phosphate + Alpha D-glucose  (cytoplasm)
   Genes: LA14_1690

46. ATP + Formate => dATP + CO2 + H2O (R11634)
   ATP + Formate + H+ -> CO2 + DATP + H2O  (cytoplasm)
   Genes: LA14_0160

47. N2-Formyl-N1-(5-phospho-D-ribosyl)glycinamide formyltransferase (FGFT)
   N1-(5-Phospho-D-ribosyl)glycinamide + H2O + 5,10-Methenyltetrahydrofolate -> N2-Formyl-N1-(5-phospho-D-ribosyl)glycinamide + 2 H+ + 5,6,7,8-Tetrahydrofolate  (cytoplasm)
   Genes: LA14_1545

48. e-Cofactor reaction (e_Cofactor)
   0.193062 S-Adenosyl-L-methionine + 0.100221 CoA + 0.0979226 FAD + 0.168564 FMN + 0.115773 NAD+ + 0.103333 NADP+ + 0.35087 (R)-Pantothenate + 0.872624 Putrescine + 0.311251 Pyridoxal 5-phosphate + 0.204385 Riboflavin + 0.529606 Spermidine + 0.172694 5,6,7,8-Tetrahydrofolate + 0.0829572 Undecaprenyl diphosphate -> e-Cofactor  (cytoplasm)

49. Thiamin diphosphate + ADP <=> Thiamin triphosphate + AMP (R11319)
   ADP + Thiamine diphosphate <-> AMP + Thiamin triphosphate  (cytoplasm)
   Genes: LA14_0308 or LA14_1154

50. e-Peptidoglycan reaction (e_Peptidoglycan)
   1.51145 D-Alanine + 1.00763 L-Alanine + 1.00763 D-Aspartate + 1.00763 D-Glutamate + 1.00763 L-Lysine + 1.00763 UDP-N-acetyl-D-glucosamine + 1.00763 UDP-N-acetylmuramate -> e-Peptidoglycan + 7.5572 H2O + 2.0153 UDP  (cytoplasm)
   Genes: LA14_1019 or LA14_1170 or LA14_1571 or LA14_0832 or LA14_0833 or LA14_0807 or LA14_0138 or LA14_0857 or LA14_0230 or LA14_1584 or LA14_1809 or LA14_0831 or LA14_0735 or LA14_0259

51. NADH oxidase (NOX), EC 1.6.3.1, 1.6.3.3
   H+ + NADH + O2 -> Hydrogen peroxide + NAD+  (cytoplasm)
   Genes: LA14_1416 and LA14_1419

52. GTP + Formate => dGTP + CO2 + H2O (R11633)
   Formate + GTP + H+ -> CO2 + DGTP + H2O  (cytoplasm)
   Genes: LA14_0160

53. Hydrogen-carbonate:L-glutamine amido-ligase (HCGAL)
   2 ATP + L-Glutamine + H2O + Bicarbonate -> 2 ADP + Carbamoyl phosphate + L-Glutamate + 2 H+ + Phosphate  (cytoplasm)
   Genes: LA14_1161 or LA14_1377 or LA14_1160 or LA14_1378